Skeletal Muscle ['T1(81436)'] (ACabbia/tissueModels-distance): Glyoxylate and dicarboxylate metabolism
Organism: an organism or community that the file does not name
4 reactions and 9 genes.
The model file names no subsystems; reactions are grouped by the subsystem or pathway that their identifiers have in BiGG, VMH, KEGG or MetaCyc, so a group may be only a fragment of its pathway.

1. Glycolate oxidase, peroxisome, EC 1.1.3.15
   glycolate + dioxygen → glyoxylate + hydrogen peroxide  (peroxisome)
   Genes: HGNC:4809 or HGNC:4810

2. hydroxypyruvate decarboxylase, EC 4.1.1.40
   H+ + 3-hydroxypyruvate → CO2 + glycolaldehyde  (cytoplasm)

3. glyoxylate oxidase
   glyoxylate + H2O + NAD(1-) → 2 H+ + NADH(2-) + oxalate(2-)  (cytoplasm)
   Genes: HGNC:19708 or HGNC:21481 or HGNC:28335 or HGNC:30866 or (HGNC:6535 and HGNC:6541) or HGNC:6535 or HGNC:6541 or HGNC:6544

4. hydroxypyruvate reductase (NADH)
   H+ + 3-hydroxypyruvate + NADH(2-) → glycerate + NAD(1-)  (cytoplasm)
   Genes: HGNC:19708 or HGNC:21481 or HGNC:28335 or (HGNC:6535 and HGNC:6541) or HGNC:6535 or HGNC:6541 or HGNC:6544